1408268.58 (emmamglass/Bacterial_Pathogens_GENRE_Database): Thiamine metabolism
Organism: Corynebacterium ulcerans FRC58
9 reactions and 10 genes.
The model file names no subsystems; reactions are grouped by the subsystem or pathway that their identifiers have in BiGG, VMH, KEGG or MetaCyc, so a group may be only a fragment of its pathway.
Gene identifiers with a prefix, such as cuc:CULC809_01419, appear to be sequence matches in KEGG and can belong to other species.

reaction | equation | compartment | EC | gene rule | PMID
rxn28046_c: Hydroxymethylpyrimidine Kinase (Phosphorylating) | Toxopyrimidine + ATP <-> ADP + H+ + 4-Amino-5-phosphomethyl-2-methylpyrimidine | cytosol | 2.7.1.49 | cuc:CULC809_01419 | -
rxn28109_c: Hydroxymethylpyrimidine Phosphokinase | 4-Amino-5-phosphomethyl-2-methylpyrimidine + ATP <-> ADP + 4-Amino-2-methyl-5-diphosphomethylpyrimidine | cytosol | 2.7.4.7 | cuc:CULC809_01419 | -
rxn29006_c: Tmp-Ppase | 4-Methyl-5--2-phosphoethyl-thiazole + 4-Amino-2-methyl-5-diphosphomethylpyrimidine + H+ <-> Thiamine phosphate + PPi | cytosol | 2.5.1.3 | cue:CULC0102_1546 or tco:Theco_1139 | -
rxn33098_c: Rxnqt-4191.D | H2O + Thiamine phosphate -> Thiamin + Phosphate + H+ | cytosol | 3.1.3.-, 3.1.3.100, 3.1.3.2 | llm:llmg_1854 or psuu:Psuf_007680 or cul:CULC22_00584 | -
rxn31790_c: Thiamin Diphosphate Phosphohydrolase | H2O + TPP <-> Phosphate + H+ + Thiamine phosphate | cytosol | 3.6.1.15 | psuu:Psuf_007680 or cul:CULC22_00584 | -
rxn38718_c: ATP:thiamin-phosphate phosphotransferase | ATP + Thiamine phosphate -> ADP + TPP | cytosol | 2.7.4.16 | cuc:CULC809_00971 | -
rxn07295_c: glycine oxidase | Glycine -> Iminoglycine + 2 H+ | cytosol | 1.4.3.19 | cue:CULC0102_1547 | -
rxn27845_c: 1-Deoxy-D-Xylulose-5-Phosphate Synthase | Pyruvate + H+ + Glyceraldehyde3-phosphate -> CO2 + 1-deoxy-D-xylulose5-phosphate | cytosol | 2.2.1.7 | cuq:Cul210931_1267 | -
rxn02485_c: rxn02485 | Toxopyrimidine -> AIR | cytosol | - | cuq:Cul210931_1384 | -

Genes: cue:CULC0102_1546, tco:Theco_1139, llm:llmg_1854, psuu:Psuf_007680, cul:CULC22_00584, cuc:CULC809_00971, cuc:CULC809_01419, cue:CULC0102_1547, cuq:Cul210931_1267, cuq:Cul210931_1384